One subsystem of blankName (kaist-sbml/BtaSBML2964), a genome-scale metabolic model of Homo sapiens: 22 reactions and 10 genes.

1. MAR05151
   1827 ATP + 13 glycyl-tRNA(gly) + 1828 H2O + 63 L-alanyl-tRNA(ala) + 27 L-arginyl-tRNA(arg) + 17 L-asparaginyl-tRNA(asn) + 36 L-aspartyl-tRNA(asp) + 35 L-cysteinyl-tRNA(cys) + 20 L-glutaminyl-tRNA(gln) + 62 L-glutamyl-tRNA(glu) + 16 L-histidyl-tRNA(his) + 9 L-isoleucyl-tRNA(ile) + 64 L-leucyl-tRNA(leu) + 60 L-lysyl-tRNA(lys) + 7 L-methionyl-tRNA(met) + 35 L-phenylalanyl-tRNA(phe) + 24 L-prolyl-tRNA(pro) + 28 L-seryl-tRNA(ser) + 29 L-threonyl-tRNA(thr) + 2 L-tryptophanyl-tRNA(trp) + 19 L-tyrosyl-tRNA(tyr) + 43 L-valyl-tRNA(val) → 1827 ADP + albumin + 2425 H+ + 1827 Pi + 63 tRNA(ala) + 27 tRNA(arg) + 17 tRNA(asn) + 36 tRNA(asp) + 35 tRNA(cys) + 20 tRNA(gln) + 62 tRNA(glu) + 13 tRNA(gly) + 16 tRNA(his) + 9 tRNA(ile) + 64 tRNA(leu) + 60 tRNA(lys) + 7 tRNA(met) + 35 tRNA(phe) + 24 tRNA(pro) + 28 tRNA(ser) + 29 tRNA(thr) + 2 tRNA(trp) + 19 tRNA(tyr) + 43 tRNA(val)  (cytosol)
   Genes: ALB

2. MAR05152
   1269 ATP + 16 glycyl-tRNA(gly) + 1270 H2O + 34 L-alanyl-tRNA(ala) + 16 L-arginyl-tRNA(arg) + 19 L-asparaginyl-tRNA(asn) + 25 L-aspartyl-tRNA(asp) + 3 L-cysteinyl-tRNA(cys) + 17 L-glutaminyl-tRNA(gln) + 29 L-glutamyl-tRNA(glu) + 9 L-histidyl-tRNA(his) + 20 L-isoleucyl-tRNA(ile) + 59 L-leucyl-tRNA(leu) + 26 L-lysyl-tRNA(lys) + 14 L-methionyl-tRNA(met) + 25 L-phenylalanyl-tRNA(phe) + 16 L-prolyl-tRNA(pro) + 30 L-seryl-tRNA(ser) + 29 L-threonyl-tRNA(thr) + 3 L-tryptophanyl-tRNA(trp) + 9 L-tyrosyl-tRNA(tyr) + 24 L-valyl-tRNA(val) → 1269 ADP + antichymotrypsin + 1680 H+ + 1269 Pi + 34 tRNA(ala) + 16 tRNA(arg) + 19 tRNA(asn) + 25 tRNA(asp) + 3 tRNA(cys) + 17 tRNA(gln) + 29 tRNA(glu) + 16 tRNA(gly) + 9 tRNA(his) + 20 tRNA(ile) + 59 tRNA(leu) + 26 tRNA(lys) + 14 tRNA(met) + 25 tRNA(phe) + 16 tRNA(pro) + 30 tRNA(ser) + 29 tRNA(thr) + 3 tRNA(trp) + 9 tRNA(tyr) + 24 tRNA(val)  (cytosol)
   Genes: SERPINA3

3. MAR05153
   1254 ATP + 24 glycyl-tRNA(gly) + 1255 H2O + 26 L-alanyl-tRNA(ala) + 7 L-arginyl-tRNA(arg) + 19 L-asparaginyl-tRNA(asn) + 24 L-aspartyl-tRNA(asp) + 3 L-cysteinyl-tRNA(cys) + 18 L-glutaminyl-tRNA(gln) + 32 L-glutamyl-tRNA(glu) + 13 L-histidyl-tRNA(his) + 20 L-isoleucyl-tRNA(ile) + 51 L-leucyl-tRNA(leu) + 34 L-lysyl-tRNA(lys) + 10 L-methionyl-tRNA(met) + 27 L-phenylalanyl-tRNA(phe) + 19 L-prolyl-tRNA(pro) + 25 L-seryl-tRNA(ser) + 30 L-threonyl-tRNA(thr) + 3 L-tryptophanyl-tRNA(trp) + 6 L-tyrosyl-tRNA(tyr) + 27 L-valyl-tRNA(val) → 1254 ADP + antitrypsin + 1657 H+ + 1254 Pi + 26 tRNA(ala) + 7 tRNA(arg) + 19 tRNA(asn) + 24 tRNA(asp) + 3 tRNA(cys) + 18 tRNA(gln) + 32 tRNA(glu) + 24 tRNA(gly) + 13 tRNA(his) + 20 tRNA(ile) + 51 tRNA(leu) + 34 tRNA(lys) + 10 tRNA(met) + 27 tRNA(phe) + 19 tRNA(pro) + 25 tRNA(ser) + 30 tRNA(thr) + 3 tRNA(trp) + 6 tRNA(tyr) + 27 tRNA(val)  (cytosol)
   Genes: SERPINA1

4. MAR05154
   13683 ATP + 207 glycyl-tRNA(gly) + 13684 H2O + 275 L-alanyl-tRNA(ala) + 150 L-arginyl-tRNA(arg) + 247 L-asparaginyl-tRNA(asn) + 233 L-aspartyl-tRNA(asp) + 25 L-cysteinyl-tRNA(cys) + 230 L-glutaminyl-tRNA(gln) + 298 L-glutamyl-tRNA(glu) + 115 L-histidyl-tRNA(his) + 285 L-isoleucyl-tRNA(ile) + 533 L-leucyl-tRNA(leu) + 357 L-lysyl-tRNA(lys) + 79 L-methionyl-tRNA(met) + 224 L-phenylalanyl-tRNA(phe) + 171 L-prolyl-tRNA(pro) + 392 L-seryl-tRNA(ser) + 300 L-threonyl-tRNA(thr) + 37 L-tryptophanyl-tRNA(trp) + 151 L-tyrosyl-tRNA(tyr) + 252 L-valyl-tRNA(val) → 13683 ADP + apoB100 + 18220 H+ + 13683 Pi + 275 tRNA(ala) + 150 tRNA(arg) + 247 tRNA(asn) + 233 tRNA(asp) + 25 tRNA(cys) + 230 tRNA(gln) + 298 tRNA(glu) + 207 tRNA(gly) + 115 tRNA(his) + 285 tRNA(ile) + 533 tRNA(leu) + 357 tRNA(lys) + 79 tRNA(met) + 224 tRNA(phe) + 171 tRNA(pro) + 392 tRNA(ser) + 300 tRNA(thr) + 37 tRNA(trp) + 151 tRNA(tyr) + 252 tRNA(val)  (cytosol)
   Genes: APOB

5. MAR05155
   372 ATP + 6 glycyl-tRNA(gly) + 373 H2O + 11 L-alanyl-tRNA(ala) + 9 L-arginyl-tRNA(arg) + L-asparaginyl-tRNA(asn) + 8 L-aspartyl-tRNA(asp) + 2 L-cysteinyl-tRNA(cys) + 7 L-glutaminyl-tRNA(gln) + 5 L-glutamyl-tRNA(glu) + L-histidyl-tRNA(his) + 4 L-isoleucyl-tRNA(ile) + 20 L-leucyl-tRNA(leu) + 4 L-lysyl-tRNA(lys) + 5 L-methionyl-tRNA(met) + 3 L-phenylalanyl-tRNA(phe) + 9 L-prolyl-tRNA(pro) + 8 L-seryl-tRNA(ser) + 6 L-threonyl-tRNA(thr) + 4 L-tyrosyl-tRNA(tyr) + 11 L-valyl-tRNA(val) → 372 ADP + apo-[ACP] + 496 H+ + 372 Pi + 11 tRNA(ala) + 9 tRNA(arg) + tRNA(asn) + 8 tRNA(asp) + 2 tRNA(cys) + 7 tRNA(gln) + 5 tRNA(glu) + 6 tRNA(gly) + tRNA(his) + 4 tRNA(ile) + 20 tRNA(leu) + 4 tRNA(lys) + 5 tRNA(met) + 3 tRNA(phe) + 9 tRNA(pro) + 8 tRNA(ser) + 6 tRNA(thr) + 4 tRNA(tyr) + 11 tRNA(val)  (cytosol)

6. MAR05156
   261 ATP + 3 glycyl-tRNA(gly) + 262 H2O + 3 L-alanyl-tRNA(ala) + L-arginyl-tRNA(arg) + L-asparaginyl-tRNA(asn) + 13 L-aspartyl-tRNA(asp) + L-cysteinyl-tRNA(cys) + 3 L-glutaminyl-tRNA(gln) + 9 L-glutamyl-tRNA(glu) + L-histidyl-tRNA(his) + 8 L-isoleucyl-tRNA(ile) + 10 L-leucyl-tRNA(leu) + 7 L-lysyl-tRNA(lys) + 5 L-methionyl-tRNA(met) + 3 L-phenylalanyl-tRNA(phe) + 5 L-prolyl-tRNA(pro) + 3 L-seryl-tRNA(ser) + L-threonyl-tRNA(thr) + 4 L-tyrosyl-tRNA(tyr) + 6 L-valyl-tRNA(val) → 261 ADP + 334 H+ + mitoApo-[ACP] + 261 Pi + 3 tRNA(ala) + tRNA(arg) + tRNA(asn) + 13 tRNA(asp) + tRNA(cys) + 3 tRNA(gln) + 9 tRNA(glu) + 3 tRNA(gly) + tRNA(his) + 8 tRNA(ile) + 10 tRNA(leu) + 7 tRNA(lys) + 5 tRNA(met) + 3 tRNA(phe) + 5 tRNA(pro) + 3 tRNA(ser) + tRNA(thr) + 4 tRNA(tyr) + 6 tRNA(val)  (cytosol)

7. MAR05158
   303 ATP + 5 glycyl-tRNA(gly) + 304 H2O + 7 L-alanyl-tRNA(ala) + 2 L-arginyl-tRNA(arg) + L-asparaginyl-tRNA(asn) + 4 L-aspartyl-tRNA(asp) + 8 L-glutaminyl-tRNA(gln) + 8 L-glutamyl-tRNA(glu) + L-isoleucyl-tRNA(ile) + 15 L-leucyl-tRNA(leu) + 6 L-lysyl-tRNA(lys) + 3 L-methionyl-tRNA(met) + 4 L-phenylalanyl-tRNA(phe) + 5 L-prolyl-tRNA(pro) + 9 L-seryl-tRNA(ser) + 10 L-threonyl-tRNA(thr) + L-tryptophanyl-tRNA(trp) + 5 L-tyrosyl-tRNA(tyr) + 7 L-valyl-tRNA(val) → 303 ADP + apoC2 + 400 H+ + 303 Pi + 7 tRNA(ala) + 2 tRNA(arg) + tRNA(asn) + 4 tRNA(asp) + 8 tRNA(gln) + 8 tRNA(glu) + 5 tRNA(gly) + tRNA(ile) + 15 tRNA(leu) + 6 tRNA(lys) + 3 tRNA(met) + 4 tRNA(phe) + 5 tRNA(pro) + 9 tRNA(ser) + 10 tRNA(thr) + tRNA(trp) + 5 tRNA(tyr) + 7 tRNA(val)  (cytosol)
   Genes: APOC2

8. MAR05160
   8022 ATP + 262 glycyl-tRNA(gly) + 8023 H2O + 134 L-alanyl-tRNA(ala) + 134 L-arginyl-tRNA(arg) + 138 L-asparaginyl-tRNA(asn) + 176 L-aspartyl-tRNA(asp) + 48 L-cysteinyl-tRNA(cys) + 110 L-glutaminyl-tRNA(gln) + 186 L-glutamyl-tRNA(glu) + 62 L-histidyl-tRNA(his) + 104 L-isoleucyl-tRNA(ile) + 166 L-leucyl-tRNA(leu) + 154 L-lysyl-tRNA(lys) + 48 L-methionyl-tRNA(met) + 98 L-phenylalanyl-tRNA(phe) + 114 L-prolyl-tRNA(pro) + 278 L-seryl-tRNA(ser) + 182 L-threonyl-tRNA(thr) + 60 L-tryptophanyl-tRNA(trp) + 98 L-tyrosyl-tRNA(tyr) + 122 L-valyl-tRNA(val) → 8022 ADP + fibrinogen + 10622 H+ + 8022 Pi + 134 tRNA(ala) + 134 tRNA(arg) + 138 tRNA(asn) + 176 tRNA(asp) + 48 tRNA(cys) + 110 tRNA(gln) + 186 tRNA(glu) + 262 tRNA(gly) + 62 tRNA(his) + 104 tRNA(ile) + 166 tRNA(leu) + 154 tRNA(lys) + 48 tRNA(met) + 98 tRNA(phe) + 114 tRNA(pro) + 278 tRNA(ser) + 182 tRNA(thr) + 60 tRNA(trp) + 98 tRNA(tyr) + 122 tRNA(val)  (cytosol)
   Genes: FGA

9. MAR05161
   1218 ATP + 31 glycyl-tRNA(gly) + 1219 H2O + 30 L-alanyl-tRNA(ala) + 9 L-arginyl-tRNA(arg) + 21 L-asparaginyl-tRNA(asn) + 25 L-aspartyl-tRNA(asp) + 12 L-cysteinyl-tRNA(cys) + 17 L-glutaminyl-tRNA(gln) + 25 L-glutamyl-tRNA(glu) + 13 L-histidyl-tRNA(his) + 18 L-isoleucyl-tRNA(ile) + 31 L-leucyl-tRNA(leu) + 35 L-lysyl-tRNA(lys) + 5 L-methionyl-tRNA(met) + 8 L-phenylalanyl-tRNA(phe) + 21 L-prolyl-tRNA(pro) + 18 L-seryl-tRNA(ser) + 22 L-threonyl-tRNA(thr) + 8 L-tryptophanyl-tRNA(trp) + 21 L-tyrosyl-tRNA(tyr) + 36 L-valyl-tRNA(val) → 1218 ADP + 1618 H+ + haptoglobin + 1218 Pi + 30 tRNA(ala) + 9 tRNA(arg) + 21 tRNA(asn) + 25 tRNA(asp) + 12 tRNA(cys) + 17 tRNA(gln) + 25 tRNA(glu) + 31 tRNA(gly) + 13 tRNA(his) + 18 tRNA(ile) + 31 tRNA(leu) + 35 tRNA(lys) + 5 tRNA(met) + 8 tRNA(phe) + 21 tRNA(pro) + 18 tRNA(ser) + 22 tRNA(thr) + 8 tRNA(trp) + 21 tRNA(tyr) + 36 tRNA(val)  (cytosol)

10. MAR05162
   2430 ATP + 62 glycyl-tRNA(gly) + 2431 H2O + 37 L-alanyl-tRNA(ala) + 42 L-arginyl-tRNA(arg) + 40 L-asparaginyl-tRNA(asn) + 36 L-aspartyl-tRNA(asp) + 48 L-cysteinyl-tRNA(cys) + 31 L-glutaminyl-tRNA(gln) + 56 L-glutamyl-tRNA(glu) + 24 L-histidyl-tRNA(his) + 22 L-isoleucyl-tRNA(ile) + 48 L-leucyl-tRNA(leu) + 49 L-lysyl-tRNA(lys) + 11 L-methionyl-tRNA(met) + 21 L-phenylalanyl-tRNA(phe) + 69 L-prolyl-tRNA(pro) + 56 L-seryl-tRNA(ser) + 61 L-threonyl-tRNA(thr) + 19 L-tryptophanyl-tRNA(trp) + 30 L-tyrosyl-tRNA(tyr) + 48 L-valyl-tRNA(val) → 2430 ADP + 3239 H+ + 2430 Pi + plasminogen + 37 tRNA(ala) + 42 tRNA(arg) + 40 tRNA(asn) + 36 tRNA(asp) + 48 tRNA(cys) + 31 tRNA(gln) + 56 tRNA(glu) + 62 tRNA(gly) + 24 tRNA(his) + 22 tRNA(ile) + 48 tRNA(leu) + 49 tRNA(lys) + 11 tRNA(met) + 21 tRNA(phe) + 69 tRNA(pro) + 56 tRNA(ser) + 61 tRNA(thr) + 19 tRNA(trp) + 30 tRNA(tyr) + 48 tRNA(val)  (cytosol)
   Genes: PLG

11. MAR05163
   1866 ATP + 49 glycyl-tRNA(gly) + 1867 H2O + 42 L-alanyl-tRNA(ala) + 44 L-arginyl-tRNA(arg) + 25 L-asparaginyl-tRNA(asn) + 35 L-aspartyl-tRNA(asp) + 26 L-cysteinyl-tRNA(cys) + 26 L-glutaminyl-tRNA(gln) + 51 L-glutamyl-tRNA(glu) + 13 L-histidyl-tRNA(his) + 22 L-isoleucyl-tRNA(ile) + 51 L-leucyl-tRNA(leu) + 29 L-lysyl-tRNA(lys) + 9 L-methionyl-tRNA(met) + 21 L-phenylalanyl-tRNA(phe) + 33 L-prolyl-tRNA(pro) + 38 L-seryl-tRNA(ser) + 36 L-threonyl-tRNA(thr) + 14 L-tryptophanyl-tRNA(trp) + 21 L-tyrosyl-tRNA(tyr) + 37 L-valyl-tRNA(val) → 1866 ADP + 2475 H+ + 1866 Pi + prothrombin + 42 tRNA(ala) + 44 tRNA(arg) + 25 tRNA(asn) + 35 tRNA(asp) + 26 tRNA(cys) + 26 tRNA(gln) + 51 tRNA(glu) + 49 tRNA(gly) + 13 tRNA(his) + 22 tRNA(ile) + 51 tRNA(leu) + 29 tRNA(lys) + 9 tRNA(met) + 21 tRNA(phe) + 33 tRNA(pro) + 38 tRNA(ser) + 36 tRNA(thr) + 14 tRNA(trp) + 21 tRNA(tyr) + 37 tRNA(val)  (cytosol)
   Genes: F2

12. MAR05164
   2094 ATP + 52 glycyl-tRNA(gly) + 2095 H2O + 61 L-alanyl-tRNA(ala) + 27 L-arginyl-tRNA(arg) + 34 L-asparaginyl-tRNA(asn) + 45 L-aspartyl-tRNA(asp) + 40 L-cysteinyl-tRNA(cys) + 17 L-glutaminyl-tRNA(gln) + 42 L-glutamyl-tRNA(glu) + 19 L-histidyl-tRNA(his) + 15 L-isoleucyl-tRNA(ile) + 65 L-leucyl-tRNA(leu) + 58 L-lysyl-tRNA(lys) + 10 L-methionyl-tRNA(met) + 28 L-phenylalanyl-tRNA(phe) + 32 L-prolyl-tRNA(pro) + 41 L-seryl-tRNA(ser) + 30 L-threonyl-tRNA(thr) + 8 L-tryptophanyl-tRNA(trp) + 26 L-tyrosyl-tRNA(tyr) + 48 L-valyl-tRNA(val) → MAM00186c + 2094 ADP + 2790 H+ + 2094 Pi + 61 tRNA(ala) + 27 tRNA(arg) + 34 tRNA(asn) + 45 tRNA(asp) + 40 tRNA(cys) + 17 tRNA(gln) + 42 tRNA(glu) + 52 tRNA(gly) + 19 tRNA(his) + 15 tRNA(ile) + 65 tRNA(leu) + 58 tRNA(lys) + 10 tRNA(met) + 28 tRNA(phe) + 32 tRNA(pro) + 41 tRNA(ser) + 30 tRNA(thr) + 8 tRNA(trp) + 26 tRNA(tyr) + 48 tRNA(val)  (cytosol)
   Genes: TFRC

13. MAR05166, EC 3.4.24.19
   801 ATP + 11 glycyl-tRNA(gly) + 802 H2O + 23 L-alanyl-tRNA(ala) + 17 L-arginyl-tRNA(arg) + 5 L-asparaginyl-tRNA(asn) + 16 L-aspartyl-tRNA(asp) + 19 L-glutaminyl-tRNA(gln) + 30 L-glutamyl-tRNA(glu) + 6 L-histidyl-tRNA(his) + 41 L-leucyl-tRNA(leu) + 22 L-lysyl-tRNA(lys) + 4 L-methionyl-tRNA(met) + 8 L-phenylalanyl-tRNA(phe) + 10 L-prolyl-tRNA(pro) + 16 L-seryl-tRNA(ser) + 12 L-threonyl-tRNA(thr) + 5 L-tryptophanyl-tRNA(trp) + 7 L-tyrosyl-tRNA(tyr) + 15 L-valyl-tRNA(val) → 801 ADP + apoA1 + 1061 H+ + 801 Pi + 23 tRNA(ala) + 17 tRNA(arg) + 5 tRNA(asn) + 16 tRNA(asp) + 19 tRNA(gln) + 30 tRNA(glu) + 11 tRNA(gly) + 6 tRNA(his) + 41 tRNA(leu) + 22 tRNA(lys) + 4 tRNA(met) + 8 tRNA(phe) + 10 tRNA(pro) + 16 tRNA(ser) + 12 tRNA(thr) + 5 tRNA(trp) + 7 tRNA(tyr) + 15 tRNA(val)  (cytosol)
   Genes: TLL1

14. MAR05167
   315 ATP + 5 glycyl-tRNA(gly) + 316 H2O + 8 L-alanyl-tRNA(ala) + 3 L-asparaginyl-tRNA(asn) + 7 L-aspartyl-tRNA(asp) + 5 L-cysteinyl-tRNA(cys) + 5 L-glutaminyl-tRNA(gln) + 10 L-glutamyl-tRNA(glu) + L-histidyl-tRNA(his) + 4 L-isoleucyl-tRNA(ile) + 6 L-leucyl-tRNA(leu) + 12 L-lysyl-tRNA(lys) + 3 L-methionyl-tRNA(met) + 9 L-phenylalanyl-tRNA(phe) + 3 L-prolyl-tRNA(pro) + 7 L-seryl-tRNA(ser) + 4 L-threonyl-tRNA(thr) + L-tryptophanyl-tRNA(trp) + L-tyrosyl-tRNA(tyr) + 11 L-valyl-tRNA(val) → 315 ADP + 415 H+ + 315 Pi + thioredoxin + 8 tRNA(ala) + 3 tRNA(asn) + 7 tRNA(asp) + 5 tRNA(cys) + 5 tRNA(gln) + 10 tRNA(glu) + 5 tRNA(gly) + tRNA(his) + 4 tRNA(ile) + 6 tRNA(leu) + 12 tRNA(lys) + 3 tRNA(met) + 9 tRNA(phe) + 3 tRNA(pro) + 7 tRNA(ser) + 4 tRNA(thr) + tRNA(trp) + tRNA(tyr) + 11 tRNA(val)  (cytosol)
   Evidence: PMID 14702039, 15164053, 16097034, 1874447, 1998498, 2176490, 2785919, 3170595

15. MAR05168
   498 ATP + 10 glycyl-tRNA(gly) + 499 H2O + 11 L-alanyl-tRNA(ala) + 9 L-arginyl-tRNA(arg) + 4 L-asparaginyl-tRNA(asn) + 12 L-aspartyl-tRNA(asp) + 3 L-cysteinyl-tRNA(cys) + 10 L-glutaminyl-tRNA(gln) + 6 L-glutamyl-tRNA(glu) + 3 L-histidyl-tRNA(his) + 9 L-isoleucyl-tRNA(ile) + 15 L-leucyl-tRNA(leu) + 11 L-lysyl-tRNA(lys) + 4 L-methionyl-tRNA(met) + 6 L-phenylalanyl-tRNA(phe) + 12 L-prolyl-tRNA(pro) + 8 L-seryl-tRNA(ser) + 12 L-threonyl-tRNA(thr) + 2 L-tryptophanyl-tRNA(trp) + 2 L-tyrosyl-tRNA(tyr) + 17 L-valyl-tRNA(val) → 498 ADP + 666 H+ + mitothioredoxin + 498 Pi + 11 tRNA(ala) + 9 tRNA(arg) + 4 tRNA(asn) + 12 tRNA(asp) + 3 tRNA(cys) + 10 tRNA(gln) + 6 tRNA(glu) + 10 tRNA(gly) + 3 tRNA(his) + 9 tRNA(ile) + 15 tRNA(leu) + 11 tRNA(lys) + 4 tRNA(met) + 6 tRNA(phe) + 12 tRNA(pro) + 8 tRNA(ser) + 12 tRNA(thr) + 2 tRNA(trp) + 2 tRNA(tyr) + 17 tRNA(val)  (cytosol)
   Evidence: PMID 10591208, 12032145, 12080052, 15461802, 15489334, 16195549

16. MAR05169
   855 ATP + 21 glycyl-tRNA(gly) + 856 H2O + 21 L-alanyl-tRNA(ala) + 20 L-arginyl-tRNA(arg) + 11 L-asparaginyl-tRNA(asn) + 10 L-aspartyl-tRNA(asp) + 5 L-cysteinyl-tRNA(cys) + 17 L-glutaminyl-tRNA(gln) + 22 L-glutamyl-tRNA(glu) + 6 L-histidyl-tRNA(his) + 10 L-isoleucyl-tRNA(ile) + 31 L-leucyl-tRNA(leu) + 19 L-lysyl-tRNA(lys) + 12 L-methionyl-tRNA(met) + 6 L-phenylalanyl-tRNA(phe) + 12 L-prolyl-tRNA(pro) + 20 L-seryl-tRNA(ser) + 12 L-threonyl-tRNA(thr) + 5 L-tryptophanyl-tRNA(trp) + 4 L-tyrosyl-tRNA(tyr) + 21 L-valyl-tRNA(val) → 855 ADP + 1147 H+ + 855 Pi + STAR + 21 tRNA(ala) + 20 tRNA(arg) + 11 tRNA(asn) + 10 tRNA(asp) + 5 tRNA(cys) + 17 tRNA(gln) + 22 tRNA(glu) + 21 tRNA(gly) + 6 tRNA(his) + 10 tRNA(ile) + 31 tRNA(leu) + 19 tRNA(lys) + 12 tRNA(met) + 6 tRNA(phe) + 12 tRNA(pro) + 20 tRNA(ser) + 12 tRNA(thr) + 5 tRNA(trp) + 4 tRNA(tyr) + 21 tRNA(val)  (cytosol)

17. MAR05170
   579 ATP + 13 glycyl-tRNA(gly) + 580 H2O + 10 L-alanyl-tRNA(ala) + 4 L-arginyl-tRNA(arg) + 3 L-asparaginyl-tRNA(asn) + 9 L-aspartyl-tRNA(asp) + 8 L-cysteinyl-tRNA(cys) + 4 L-glutaminyl-tRNA(gln) + 11 L-glutamyl-tRNA(glu) + 3 L-histidyl-tRNA(his) + 12 L-isoleucyl-tRNA(ile) + 28 L-leucyl-tRNA(leu) + 11 L-lysyl-tRNA(lys) + 4 L-methionyl-tRNA(met) + 5 L-phenylalanyl-tRNA(phe) + 19 L-prolyl-tRNA(pro) + 20 L-seryl-tRNA(ser) + 10 L-threonyl-tRNA(thr) + 3 L-tryptophanyl-tRNA(trp) + 4 L-tyrosyl-tRNA(tyr) + 12 L-valyl-tRNA(val) → 579 ADP + GM2A + 767 H+ + 579 Pi + 10 tRNA(ala) + 4 tRNA(arg) + 3 tRNA(asn) + 9 tRNA(asp) + 8 tRNA(cys) + 4 tRNA(gln) + 11 tRNA(glu) + 13 tRNA(gly) + 3 tRNA(his) + 12 tRNA(ile) + 28 tRNA(leu) + 11 tRNA(lys) + 4 tRNA(met) + 5 tRNA(phe) + 19 tRNA(pro) + 20 tRNA(ser) + 10 tRNA(thr) + 3 tRNA(trp) + 4 tRNA(tyr) + 12 tRNA(val)  (cytosol)

18. MAR05171
   975 ATP + 28 glycyl-tRNA(gly) + 976 H2O + 38 L-alanyl-tRNA(ala) + 23 L-arginyl-tRNA(arg) + 5 L-asparaginyl-tRNA(asn) + 14 L-aspartyl-tRNA(asp) + 6 L-cysteinyl-tRNA(cys) + 7 L-glutaminyl-tRNA(gln) + 15 L-glutamyl-tRNA(glu) + 10 L-histidyl-tRNA(his) + 6 L-isoleucyl-tRNA(ile) + 37 L-leucyl-tRNA(leu) + 14 L-lysyl-tRNA(lys) + 14 L-methionyl-tRNA(met) + 10 L-phenylalanyl-tRNA(phe) + 26 L-prolyl-tRNA(pro) + 25 L-seryl-tRNA(ser) + 10 L-threonyl-tRNA(thr) + 3 L-tryptophanyl-tRNA(trp) + 14 L-tyrosyl-tRNA(tyr) + 20 L-valyl-tRNA(val) → 975 ADP + apocytochrome-C + 1308 H+ + 975 Pi + 38 tRNA(ala) + 23 tRNA(arg) + 5 tRNA(asn) + 14 tRNA(asp) + 6 tRNA(cys) + 7 tRNA(gln) + 15 tRNA(glu) + 28 tRNA(gly) + 10 tRNA(his) + 6 tRNA(ile) + 37 tRNA(leu) + 14 tRNA(lys) + 14 tRNA(met) + 10 tRNA(phe) + 26 tRNA(pro) + 25 tRNA(ser) + 10 tRNA(thr) + 3 tRNA(trp) + 14 tRNA(tyr) + 20 tRNA(val)  (cytosol)

19. MAR05172
   1050 ATP + 18 glycyl-tRNA(gly) + 1051 H2O + 22 L-alanyl-tRNA(ala) + 12 L-arginyl-tRNA(arg) + 12 L-asparaginyl-tRNA(asn) + 26 L-aspartyl-tRNA(asp) + 6 L-cysteinyl-tRNA(cys) + 14 L-glutaminyl-tRNA(gln) + 15 L-glutamyl-tRNA(glu) + 9 L-histidyl-tRNA(his) + 12 L-isoleucyl-tRNA(ile) + 39 L-leucyl-tRNA(leu) + 18 L-lysyl-tRNA(lys) + 8 L-methionyl-tRNA(met) + 20 L-phenylalanyl-tRNA(phe) + 15 L-prolyl-tRNA(pro) + 31 L-seryl-tRNA(ser) + 25 L-threonyl-tRNA(thr) + 7 L-tryptophanyl-tRNA(trp) + 13 L-tyrosyl-tRNA(tyr) + 28 L-valyl-tRNA(val) → 1050 ADP + glycogenin + 1389 H+ + 1050 Pi + 22 tRNA(ala) + 12 tRNA(arg) + 12 tRNA(asn) + 26 tRNA(asp) + 6 tRNA(cys) + 14 tRNA(gln) + 15 tRNA(glu) + 18 tRNA(gly) + 9 tRNA(his) + 12 tRNA(ile) + 39 tRNA(leu) + 18 tRNA(lys) + 8 tRNA(met) + 20 tRNA(phe) + 15 tRNA(pro) + 31 tRNA(ser) + 25 tRNA(thr) + 7 tRNA(trp) + 13 tRNA(tyr) + 28 tRNA(val)  (cytosol)
   Evidence: PMID 10395894, 10721716, 15489334, 8602861, 8661012

20. MAR05173
   1404 ATP + 28 glycyl-tRNA(gly) + 1405 H2O + 31 L-alanyl-tRNA(ala) + 19 L-arginyl-tRNA(arg) + 19 L-asparaginyl-tRNA(asn) + 27 L-aspartyl-tRNA(asp) + 19 L-cysteinyl-tRNA(cys) + 16 L-glutaminyl-tRNA(gln) + 34 L-glutamyl-tRNA(glu) + 13 L-histidyl-tRNA(his) + 29 L-isoleucyl-tRNA(ile) + 47 L-leucyl-tRNA(leu) + 33 L-lysyl-tRNA(lys) + 15 L-methionyl-tRNA(met) + 22 L-phenylalanyl-tRNA(phe) + 20 L-prolyl-tRNA(pro) + 37 L-seryl-tRNA(ser) + 18 L-threonyl-tRNA(thr) + 14 L-tyrosyl-tRNA(tyr) + 27 L-valyl-tRNA(val) → 1404 ADP + 1863 H+ + 1404 Pi + PPARA + 31 tRNA(ala) + 19 tRNA(arg) + 19 tRNA(asn) + 27 tRNA(asp) + 19 tRNA(cys) + 16 tRNA(gln) + 34 tRNA(glu) + 28 tRNA(gly) + 13 tRNA(his) + 29 tRNA(ile) + 47 tRNA(leu) + 33 tRNA(lys) + 15 tRNA(met) + 22 tRNA(phe) + 20 tRNA(pro) + 37 tRNA(ser) + 18 tRNA(thr) + 14 tRNA(tyr) + 27 tRNA(val)  (cytosol)

21. MAR05174
   1425 ATP + 32 glycyl-tRNA(gly) + 1426 H2O + 34 L-alanyl-tRNA(ala) + 22 L-arginyl-tRNA(arg) + 20 L-asparaginyl-tRNA(asn) + 22 L-aspartyl-tRNA(asp) + 10 L-cysteinyl-tRNA(cys) + 13 L-glutaminyl-tRNA(gln) + 31 L-glutamyl-tRNA(glu) + 16 L-histidyl-tRNA(his) + 25 L-isoleucyl-tRNA(ile) + 38 L-leucyl-tRNA(leu) + 35 L-lysyl-tRNA(lys) + 7 L-methionyl-tRNA(met) + 21 L-phenylalanyl-tRNA(phe) + 20 L-prolyl-tRNA(pro) + 43 L-seryl-tRNA(ser) + 25 L-threonyl-tRNA(thr) + 9 L-tryptophanyl-tRNA(trp) + 17 L-tyrosyl-tRNA(tyr) + 35 L-valyl-tRNA(val) → 1425 ADP + 1904 H+ + LPL + 1425 Pi + 34 tRNA(ala) + 22 tRNA(arg) + 20 tRNA(asn) + 22 tRNA(asp) + 10 tRNA(cys) + 13 tRNA(gln) + 31 tRNA(glu) + 32 tRNA(gly) + 16 tRNA(his) + 25 tRNA(ile) + 38 tRNA(leu) + 35 tRNA(lys) + 7 tRNA(met) + 21 tRNA(phe) + 20 tRNA(pro) + 43 tRNA(ser) + 25 tRNA(thr) + 9 tRNA(trp) + 17 tRNA(tyr) + 35 tRNA(val)  (cytosol)

22. PROTEIN_BS
   0.6 alanine + 0.377 arginine + 0.2881 asparagine + 0.359 aspartate + 0.145 cysteine + 0.386 glutamate + 0.322 glutamine + 0.538 glycine + 0.143 histidine + 0.324 isoleucine + 0.564 leucine + 0.57 lysine + 0.138 methionine + 0.219 phenylalanine + 0.313 proline + 0.43 serine + 0.386 threonine + 0.044 tryptophan + 0.182 tyrosine + 0.416 valine → [protein]  (cytosol)

Genes: ALB, SERPINA3, SERPINA1, APOB, APOC2, FGA, PLG, F2, TFRC, TLL1

Subsystem: Protein assembly